Organism: Mus musculus
Category: Metabolite Pathway / Metabolic

Summary:
A triglyceride (TG, triacylglycerol, TAG, or triacylglyceride) is an ester derived from glycerol and three fatty acids. Triglycerides are the main constituents of body fat in humans and other animals, as well as vegetable fat. They are also present in the blood to enable the bidirectional transference of adipose fat and blood glucose from the liver, and are a major component of human skin oils. (Wikipedia) De novo biosynthesis of triglycerides is also known as the phosphatidic acid pathway, and it is mainly associated with the liver and adipose tissue. All membrane-localized enzymes are coloured dark green in the image. First, dihydroxyacetone phosphate (or glycerone phosphate) from glycolysis is used by the cytosolic enzyme glycerol-3-phosphate dehydrogenase [NAD(+)] to synthesize sn-glycerol 3-phosphate. Second, the mitochondrial outer membrane enzyme glycerol-3-phosphate acyltransferase esterifies an acyl-group to the sn-1 position of sn-glycerol 3-phosphate to form 1-acyl-sn-glycerol 3-phosphate (lysophosphatidic acid or LPA). The next three steps are localized to the endoplasmic reticulum membrane. The enzyme 1-acyl-sn-glycerol-3-phosphate acyltransferase converts LPA into phosphatidic acid (1,2-diacyl-sn-glycerol 3-phosphate) by esterifying an acyl-group to the sn-2 position of the glycerol backbone. Next, magnesium-dependent phosphatidate phosphatase catalyzes the conversion of phosphatidic acid into diacylglycerol. Last, the enzyme diacylglycerol O-acyltransferase synthesizes triacylglycerol from diacylglycerol and a fatty acyl-CoA.

Proteins:
Glycerol-3-phosphate dehydrogenase [NAD(+)], cytoplasmic (Gpd1, P13707)

Metabolites:
Anteisoheneicosanoyl-CoA; Coenzyme A; DG(a-21:0/22:0/0:0); Dihydroxyacetone phosphate; Docosanoyl-CoA; Glycerol 3-phosphate; Hydrogen Ion; LysoPA(a-21:0/0:0); NAD; NADH; PA(a-21:0/22:0); Phosphate; TG(a-21:0/22:0/13:0); Tridecanoyl-CoA; Water

Reactions among these elements:
1. Dihydroxyacetone phosphate + NADH => Glycerol 3-phosphate + NAD; catalyst: Glycerol-3-phosphate dehydrogenase [NAD(+)], cytoplasmic (Gpd1)
2. Anteisoheneicosanoyl-CoA + Glycerol 3-phosphate => Coenzyme A + LysoPA(a-21:0/0:0); catalyst: Glycerol-3-phosphate acyltransferase (Gpam)
3. LysoPA(a-21:0/0:0) + Docosanoyl-CoA => Coenzyme A + PA(a-21:0/22:0); catalyst: 1-Acyl-sn-glycerol-3-phosphate acyltransferase
4. PA(a-21:0/22:0) + Water => DG(a-21:0/22:0/0:0) + Phosphate; catalyst: Phosphatidate phosphatase
5. DG(a-21:0/22:0/0:0) + Tridecanoyl-CoA => TG(a-21:0/22:0/13:0) + Coenzyme A; catalyst: Diacylglycerol O-acyltransferase

References:
PMID 3027100, PMID 3755721, PMID 3015943, PMID 1721057, PMID 16682971, PMID 16141072, PMID 9299423, PMID 14656967, PMID 15367102, PMID 11792863, PMID 11138012, PMID 9789033

Pathway: De Novo Triacylglycerol Biosynthesis TG(a-21:0/22:0/13:0) (SMP0146334)